# Nitrotoluene degradation - Francisella philomiragia O#319-036
KEGG pathway fpm00633
Organism: Francisella philomiragia O#319-036 (Prokaryotes > Bacteria > other Gammaproteobacteria > Francisella)
Derived from the reference map by orthology, which does not show that the pathway is active here.
Class: Metabolism > Xenobiotics biodegradation and metabolism

Reactions:
Trinitrotoluene => 4-Hydroxylamino-2,6-dinitrotoluene. Trinitrotoluene + 2 NADPH + 2 H+ <=> 4-Hydroxylamino-2,6-dinitrotoluene + 2 NADP+ + H2O (R08014, EC 1.-.-.-). Catalysed by nitroreductase / dihydropteridine reductase: LA56_1566.
Trinitrotoluene => 4-Hydroxylamino-2,6-dinitrotoluene. Trinitrotoluene + 2 NADH + 2 H+ <=> 4-Hydroxylamino-2,6-dinitrotoluene + 2 NAD+ + H2O (R08017, EC 1.-.-.-). Catalysed by nitroreductase / dihydropteridine reductase: LA56_1566.
Trinitrotoluene => 2-Hydroxylamino-4,6-dinitrotoluene. Trinitrotoluene + 2 NADH + 2 H+ <=> 2-Hydroxylamino-4,6-dinitrotoluene + 2 NAD+ + H2O (R08042, EC 1.-.-.-). Catalysed by nitroreductase / dihydropteridine reductase: LA56_1566.
